KBase model GCF_000020625.1: genome-scale metabolic model of Prosthecochloris aestuarii DSM 271

The model has 991 reactions, 947 metabolites and 612 genes. Metabolites by compartment: cytosol 888, extracellular space 59.
The model file names no subsystems; reactions are grouped by the subsystem or pathway that their identifiers have in BiGG, VMH, KEGG or MetaCyc, so a group may be only a fragment of its pathway.

Subsystems (reactions, genes):
- Reactions with no subsystem: 200, 162
- Glycerophospholipid metabolism: 97, 13
- Exchange and demand reactions: 62, 0
- Pyrimidine metabolism: 45, 27
- Purine metabolism: 43, 31
- Porphyrin and chlorophyll metabolism: 42, 39
- Transport: 39, 34
- Fatty acid biosynthesis: 30, 11
- Phenylalanine, tyrosine and tryptophan biosynthesis: 18, 16
- Lipopolysaccharide biosynthesis: 18, 14
- Folate biosynthesis: 16, 12
- Glycine, serine and threonine metabolism: 16, 14
- Glycolysis / Gluconeogenesis: 16, 18
- Arginine and proline metabolism: 15, 10
- Ubiquinone and other terpenoid-quinone biosynthesis: 15, 11
- Transport, Inner Membrane: 15, 14
- Terpenoid backbone biosynthesis: 14, 8
- Alanine, aspartate and glutamate metabolism: 13, 20
- Oxidative Phosphorylation: 12, 17
- Cysteine and methionine metabolism: 12, 11
- Pantothenate and CoA biosynthesis: 11, 8
- Histidine metabolism: 11, 10
- Amino sugar and nucleotide sugar metabolism: 11, 15
- Pentose phosphate pathway: 11, 12
- Nicotinate and nicotinamide metabolism: 10, 8
- Lipopolysaccharide Biosynthesis / Recycling: 10, 0
- Citrate cycle (TCA cycle): 9, 9
- Riboflavin metabolism: 9, 5
- Lysine biosynthesis: 9, 6
- Valine, leucine and isoleucine biosynthesis: 8, 7
- Cofactor and Prosthetic Group Biosynthesis: 6, 6
- Streptomycin biosynthesis: 6, 12
- One carbon pool by folate: 6, 3
- Glyoxylate and dicarboxylate metabolism: 6, 7
- Peptidoglycan biosynthesis: 5, 3
- Starch and sucrose metabolism: 5, 4
- Vitamin B6 metabolism: 5, 4
- Thiamine metabolism: 5, 5
- Inorganic Ion Transport and Metabolism: 5, 8
- Fructose and mannose metabolism: 4, 6
- Valine, leucine and isoleucine degradation: 4, 2
- Propanoate metabolism: 4, 3
- Carotenoid biosynthesis: 3, 1
- Methane metabolism: 3, 8
- Carbon fixation in photosynthetic organisms: 3, 7
- Pyruvate metabolism: 3, 3
- D-Glutamine and D-glutamate metabolism: 3, 3
- Biotin metabolism: 3, 5
- Glycerolipid metabolism: 3, 4
- beta-Alanine metabolism: 3, 3
- Fatty Acid Degradation: 3, 0
- Cysteine Metabolism: 2, 5
- Transport, Vacuolar: 2, 1
- Inositol phosphate metabolism: 2, 1
- Galactose metabolism: 2, 7
- superpathway of chorismate metabolism: 2, 1
- Lysine degradation: 2, 2
- Citric Acid Cycle: 2, 5
- Lipid A-core biosynthesis (E. coli K-12): 2, 1
- Glutathione metabolism: 2, 6
- adenosylcobalamin biosynthesis II (aerobic): 2, 2
- D-Alanine metabolism: 2, 1
- aerobic respiration I (cytochrome c): 2, 7
- Nitrogen metabolism: 2, 3
- Transport, extracellular: 2, 1
- long-chain fatty acid activation: 2, 2
- Biosynthesis of siderophore group nonribosomal peptides: 1, 1
- superpathway of (Kdo)2-lipid A biosynthesis: 1, 1
- (aminomethyl)phosphonate degradation: 1, 1
- Methionine Metabolism: 1, 1
- Taurine and hypotaurine metabolism: 1, 1
- Purine and Pyrimidine Biosynthesis: 1, 3
- superpathway of phospholipid biosynthesis I (bacteria): 1, 2
- Lipoic acid metabolism: 1, 1
- superoxide radicals degradation: 1, 1
- Oxidoreduction of electron transfer metabolites: 1, 12
- rubber biosynthesis: 1, 1
- heterolactic fermentation: 1, 1
- ATP biosynthesis: 1, 6
- Butanoate metabolism: 1, 2
- trehalose degradation III: 1, 1
- enterobacterial common antigen biosynthesis: 1, 1
- Central Metabolism: 1, 4
- Carbon fixation pathways in prokaryotes: 1, 5
- Channel-type facilitator: 1, 4
- Nucleotide Metabolism: 1, 1
- Aminobenzoate degradation: 1, 2
- superpathway of histidine, purine, and pyrimidine biosynthesis: 1, 3
- Transport, Outer Membrane Porin: 1, 1
- sedoheptulose bisphosphate bypass: 1, 4
- superpathway of purine nucleotides de novo biosynthesis II: 1, 1
- pentose phosphate pathway (oxidative branch) I: 1, 1
- Fatty acid activation: 1, 2
- Phenylalanine metabolism: 1, 1
- L-isoleucine degradation I: 1, 0
- L-lysine biosynthesis I: 1, 0
- L-leucine degradation I: 1, 0
- trehalose biosynthesis I: 1, 0
- Valine, leucine, and isoleucine metabolism: 1, 0
- Teichoic acid biosynthesis: 1, 0
- Threonine and Lysine Metabolism: 1, 0
- Fatty Acid Metabolism: 1, 0

Biomass reaction GramNegativeBiomass auto biomass: 35.5403 H2O + 40.1102 ATP + 0.00309647 NAD + 0.00309647 NADP + 0.00309647 CoA + 0.00309647 FAD + 0.00309647 Pyridoxal phosphate + 0.00309647 S-Adenosyl-L-methionine + 0.219088 L-Glutamate + 0.00309647 Heme + 0.00309647 Mn2+ + 0.50987 Glycine + 0.00309647 Zn2+ + 0.427934 L-Alanine + 0.135407 GTP + 0.285438 L-Lysine + 0.200831 L-Aspartate + 0.00309647 GSH + 0.00309647 Sulfate + 0.246697 L-Arginine + 0.0841036 CTP + 0.219088 L-Glutamine + 0.179456 L-Serine + 0.00309647 TPP + 0.00309647 Cu2+ + 0.127801 L-Methionine + 0.0908319 UTP + 0.00309647 Ca2+ + 0.0472019 L-Tryptophan + 0.154519 L-Phenylalanine + 0.120677 L-Tyrosine + 0.0761465 L-Cysteine + 0.00309647 Tetrahydrofolate + 0.00309647 Cl- + 0.375389 L-Leucine + 0.0159886 dATP + 0.00309647 Putrescine + 0.0792636 L-Histidine + 0.184355 L-Proline + 0.200831 L-Asparagine + 0.00309647 Co2+ + 0.352233 L-Valine + 0.211073 L-Threonine + 0.00309647 Calomide + 0.00309647 10-Formyltetrahydrofolate + 0.00309647 K+ + 0.00309647 Riboflavin + 0.0160527 dGTP + 0.00309647 Mg + 0.00309647 Spermidine + 0.241799 L-Isoleucine + 0.00309647 5-Methyltetrahydrofolate + 0.0160527 dCTP + 0.0159886 TTP + 0.00309647 Siroheme + 0.0250106 Bactoprenyl diphosphate + 0.00309647 Fe2+ + 0.00309647 fe3 + 0.00309647 ACP + 0.00309647 2-Demethylmenaquinone 8 + 0.0250106 core oligosaccharide lipid A + 0.00309647 Menaquinone 8 + 0.010648 phosphatidylethanolamine dioctadecanoyl + 0.010648 Phosphatidylglycerol dioctadecanoyl + 0.00309647 Ubiquinone-8 + 0.0250106 Peptidoglycan polymer (n subunits) + 0.010648 Diisoheptadecanoylphosphatidylethanolamine + 0.010648 Dianteisoheptadecanoylphosphatidylethanolamine + 0.010648 Diisoheptadecanoylphosphatidylglycerol + 0.010648 Dianteisoheptadecanoylphosphatidylglycerol + 0.010648 Stearoylcardiolipin (B. subtilis) + 0.010648 Isoheptadecanoylcardiolipin (B. subtilis) + 0.010648 Anteisoheptadecanoylcardiolipin (B. subtilis) + Protein biosynthesis + DNA replication + RNA transcription => 40 ADP + 39.9969 Phosphate + 0.484601 PPi + 40 H+ + 0.00309647 Dimethylbenzimidazole + 0.00309647 Cobinamide + Biomass + 0.00309647 apo-ACP + 0.0250106 Peptidoglycan polymer (n-1 subunits)